De Novo Triacylglycerol Biosynthesis TG(14:0/18:1(9Z)/18:0) (PW152815)

Organism: Bos taurus
Category: Metabolic
Propagated by homology from PW017342

Summary
A triglyceride (TG, triacylglycerol, TAG, or triacylglyceride) is an ester derived from glycerol and three fatty acids. Triglycerides are the main constituents of body fat in humans and other animals, as well as vegetable fat. They are also present in the blood to enable the bidirectional transference of adipose fat and blood glucose from the liver, and are a major component of human skin oils. (Wikipedia) De novo biosynthesis of triglycerides is also known as the phosphatidic acid pathway, and it is mainly associated with the liver and adipose tissue. All membrane-localized enzymes are coloured dark green in the image. First, dihydroxyacetone phosphate (or glycerone phosphate) from glycolysis is used by the cytosolic enzyme glycerol-3-phosphate dehydrogenase [NAD(+)] to synthesize sn-glycerol 3-phosphate. Second, the mitochondrial outer membrane enzyme glycerol-3-phosphate acyltransferase esterifies an acyl-group to the sn-1 position of sn-glycerol 3-phosphate to form 1-acyl-sn-glycerol 3-phosphate (lysophosphatidic acid or LPA). The next three steps are localized to the endoplasmic reticulum membrane. The enzyme 1-acyl-sn-glycerol-3-phosphate acyltransferase converts LPA into phosphatidic acid (1,2-diacyl-sn-glycerol 3-phosphate) by esterifying an acyl-group to the sn-2 position of the glycerol backbone. Next, magnesium-dependent phosphatidate phosphatase catalyzes the conversion of phosphatidic acid into diacylglycerol. Last, the enzyme diacylglycerol O-acyltransferase synthesizes triacylglycerol from diacylglycerol and a fatty acyl-CoA.

Proteins
Glycerol-3-phosphate dehydrogenase [NAD(+)], cytoplasmic (GPD1, Q5EA88)

Metabolites
Coenzyme A; DG(14:0/18:1(9Z)/0:0); Dihydroxyacetone phosphate; Glycerol 3-phosphate; Hydrogen Ion; LysoPA(14:0/0:0); NAD; NADH; Oleoyl-CoA; PA(14:0/18:1(9Z)); Phosphate; Stearoyl-CoA; Tetradecanoyl-CoA ; TG(14:0/18:1(9Z)/18:0); Water

Reactions among these elements
1. Dihydroxyacetone phosphate + NADH => Glycerol 3-phosphate + NAD; catalyst: Glycerol-3-phosphate dehydrogenase [NAD(+)], cytoplasmic (GPD1)
2. Tetradecanoyl-CoA  + Glycerol 3-phosphate => Coenzyme A + LysoPA(14:0/0:0); catalyst: Glycerol-3-phosphate acyltransferase (GNPAT), glycerol-3-phosphate acyltransferase
3. LysoPA(14:0/0:0) + Oleoyl-CoA => Coenzyme A + PA(14:0/18:1(9Z)); catalyst: 1-Acyl-sn-glycerol-3-phosphate acyltransferase (AGPAT1)
4. PA(14:0/18:1(9Z)) + Water => DG(14:0/18:1(9Z)/0:0) + Phosphate; catalyst: Phosphatidate phosphatase
5. DG(14:0/18:1(9Z)/0:0) + Stearoyl-CoA => TG(14:0/18:1(9Z)/18:0) + Coenzyme A; catalyst: Diacylglycerol O-acyltransferase